Organism: Saccharomyces cerevisiae
Category: Metabolic

Summary:
The biosynthesis of cardiolipin (CL) begins in the endoplasmic reticulum. Glycerone phosphate interacts with an NADPH resulting in the release of NADP and glycerol 3-phosphate. Glycerol 3-phosphate reacts with glycerol-3-phosphate O-acyltransferase resulting in the release of 1-acyl-sn-glycerol 3-phosphate (lysophosphatidic acid or LysoPA). The resulting compound reacts with an acyl-CoA via lysophosphatidate acyltransferase, resulting in the release of a phosphatidic acid (PA or 1,2-diacyl-sn-glycerol 3-phosphate). Phosphatidic acid is transported to the mitochondrial outer membrane. Once in, it gets transported into the mitochondrial inner membrane. The phosphatidic acid reacts with cytidine triphosphate through a phosphatidate cytidyltransferase resulting in the release of a CDP-diacylglycerol (CDP-DG). The resulting compound reacts with a glycerol 3-phosphate through a CDP-diacylglycerol-glycerol-3-phosphate 3-phosphatidyltransferase resulting in the release of cytidine monophosphate and phosphatidylglycerophosphate (PGP). PGP reacts with phosphatidylglycerophosphatase GEP4 resulting in the release of phosphatidylglycerol (PG). PG reacts with a CDP-DG through a cardiolipin synthase resulting in the release of CL and cytidine monophosphate. Cardiolipin remodelling begins with the removal of an acyl chain to form 1-monolysocardiolipin (1-MLCL) via the lipase Cld1p. This is followed by the enzyme Taz1p transferring an acyl chain from a phospholipid (e.g. phosphatidylcholine) to reform cardiolipin.

Reactions and transport:
1. Hydrogen Ion + Glycerone phosphate + NADPH => NADP + Glycerol 3-phosphate
2. (2E)-Hexadecenoyl-CoA + Glycerol 3-phosphate => Coenzyme A + 1-palmitoylglycerol 3-phosphate; enzyme: Glycerol-3-phosphate O-acyltransferase (GPT2, SCT1)
3. Palmityl-CoA + 1-palmitoylglycerol 3-phosphate => Coenzyme A + PA(14:1(9Z)/16:1(11Z)); enzyme: oleoyl-CoA: lysophosphatidate acyltransferase (LOA1, ALE1, TGL4, SLC1, TGL5)
4. Transport: PA(14:1(9Z)/16:1(11Z)) [Mitochondrial Outer Membrane] => PA(14:1(9Z)/16:1(11Z)) [Inner Membrane]; transporter: Ups1/Mdm35p heterodimer (UPS1, MDM35)
5. Transport: PA(14:1(9Z)/16:1(11Z)) [Endoplasmic Reticulum] => PA(14:1(9Z)/16:1(11Z)) [Mitochondrial Outer Membrane]; transporter: ERMES COMPLEX (MMM1, MDM12, MDM10, MDM34)
6. Cytidine triphosphate + Hydrogen Ion + PA(14:1(9Z)/16:1(11Z)) => Pyrophosphate + CDP-DG(14:1(9Z)/16:1(11Z)); enzyme: Phosphatidate cytidylyltransferase (CDS1, TAM41); EC 2.7.7.41
7. CDP-DG(14:1(9Z)/16:1(11Z)) + Glycerol 3-phosphate => Cytidine monophosphate + Hydrogen Ion + PGP(14:1(9Z)/16:1(11Z)); enzyme: CDP-diacylglycerol--glycerol-3-phosphate 3-phosphatidyltransferase (PGS1); EC 2.7.8.5
8. Water + PGP(14:1(9Z)/16:1(11Z)) => PG(14:1(9Z)/16:1(11Z)) + Phosphate; enzyme: Phosphatidylglycerophosphatase GEP4, mitochondrial (GEP4); EC 3.1.3.27
9. PG(14:1(9Z)/16:1(11Z)) + CDP-DG(16:1(9Z)/18:1(9Z)) => Cytidine monophosphate + Hydrogen Ion + CL(14:1(9Z)/16:1(11Z)/16:1(9Z)/18:1(9Z)); enzyme: Cardiolipin synthase (CMP-forming) (CRD1); EC 2.7.8.41
10. CL(14:1(9Z)/16:1(11Z)/16:1(9Z)/18:1(9Z)) => CL(14:1(9Z)/16:1(11Z)/16:1(9Z)/18:1(9Z)) (the change is not specified)
11. CL(14:1(9Z)/16:1(11Z)/16:1(9Z)/18:1(9Z)) => 1-MLCL(0:0/16:0/16:0/16:0); enzyme: lipase Cldp1 (CENPK1137D_3078)
12. 1-MLCL(0:0/16:0/16:0/16:0) => 2-MLCL(16:0/16:0/16:0/0:0)
13. 2-MLCL(16:0/16:0/16:0/0:0) => 2-MLCL(16:0/16:0/16:0/0:0) (the change is not specified)
14. 2-MLCL(16:0/16:0/16:0/0:0) => CL(14:1(9Z)/16:1(11Z)/16:1(9Z)/18:1(9Z)); enzyme: transacylase Taz1p (CENPK1137D_1833)

Proteins:
Glycerol-3-phosphate O-acyltransferase 2 (GPT2, P36148); Glycerol-3-phosphate O-acyltransferase 1 (SCT1, P32784); acyl-CoA:lyso-phospholipid acyltransferase (ALE1, Q08548); Probable 1-acyl-sn-glycerol-3-phosphate acyltransferase (SLC1, P33333); Lipase 4 (TGL4, P36165); Lysophosphatidic acid:oleoyl-CoA acyltransferase 1 (LOA1, Q06508); Lipase 5 (TGL5, Q12043); CDP-diacylglycerol--glycerol-3-phosphate 3-phosphatidyltransferase (PGS1, P25578); Phosphatidate cytidylyltransferase, mitochondrial (TAM41, P53230); Phosphatidylglycerophosphatase GEP4, mitochondrial (GEP4, P38812); Protein UPS1, mitochondrial (UPS1, Q05776); Mitochondrial distribution and morphology protein 34 (MDM34, P53083); Phosphatidate cytidylyltransferase (CDS1, P38221); Mitochondrial distribution and morphology protein 35 (MDM35, O60200); Maintenance of mitochondrial morphology protein 1 (MMM1, P41800); Mitochondrial distribution and morphology protein 10 (MDM10, P18409); Mitochondrial distribution and morphology protein 12 (MDM12, Q92328); Cardiolipin synthase (CMP-forming) (CRD1, Q07560); lipase Cldp1 (CENPK1137D_3078, N1P9W4); transacylase Taz1p (CENPK1137D_1833, N1NWI7)

Metabolites:
(2E)-Hexadecenoyl-CoA; 1-MLCL(0:0/16:0/16:0/16:0); 1-palmitoylglycerol 3-phosphate; 2-MLCL(16:0/16:0/16:0/0:0); CDP-DG(14:1(9Z)/16:1(11Z)); CDP-DG(16:1(9Z)/18:1(9Z)); CL(14:1(9Z)/16:1(11Z)/16:1(9Z)/18:1(9Z)); Coenzyme A; Cytidine monophosphate; Cytidine triphosphate; Glycerol 3-phosphate; Glycerone phosphate; Hydrogen Ion; NADP; NADPH; PA(14:1(9Z)/16:1(11Z)); PG(14:1(9Z)/16:1(11Z)); PGP(14:1(9Z)/16:1(11Z)); Palmityl-CoA; Phosphate; Pyrophosphate; Water

Pathway: Cardiolipin Biosynthesis CL(14:1(9Z)/16:1(11Z)/16:1(9Z)/18:1(9Z)) (SMP0010258, PW011116)